Cardiolipin Biosynthesis CL(22:6(4Z,7Z,10Z,13Z,16Z,19Z)/20:3(11Z,14Z,17Z)/18:0/22:5(7Z,10Z,13Z,16Z,19Z)) (SMP0249600)

Organism: Homo sapiens
Category: Metabolite Pathway / Metabolic

Summary
Cardiolipin (CL) is an important component of the inner mitochondrial membrane where it constitutes about 20% of the total lipid composition. It is essential for the optimal function of numerous enzymes that are involved in mitochondrial energy metabolism (Wikipedia). Cardiolipin biosynthesis occurs mainly in the mitochondria, but there also exists an alternative synthesis route for CDP-diacylglycerol that takes place in the endoplasmic reticulum. This second route may supplement this pathway. All membrane-localized enzymes are coloured dark green in the image. First, dihydroxyacetone phosphate (or glycerone phosphate) from glycolysis is used by the cytosolic enzyme glycerol-3-phosphate dehydrogenase [NAD(+)] to synthesize sn-glycerol 3-phosphate. Second, the mitochondrial outer membrane enzyme glycerol-3-phosphate acyltransferase esterifies an acyl-group to the sn-1 position of sn-glycerol 3-phosphate to form 1-acyl-sn-glycerol 3-phosphate (lysophosphatidic acid or LPA). Third, the enzyme 1-acyl-sn-glycerol-3-phosphate acyltransferase converts LPA into phosphatidic acid (PA or 1,2-diacyl-sn-glycerol 3-phosphate) by esterifying an acyl-group to the sn-2 position of the glycerol backbone. PA is then transferred to the inner mitochondrial membrane to continue cardiolipin synthesis. Fourth, magnesium-dependent phosphatidate cytidylyltransferase catalyzes the conversion of PA into CDP-diacylglycerol. Fifth, CDP-diacylglycerol--glycerol-3-phosphate 3-phosphatidyltransferase synthesizes phosphatidylglycerophosphate (PGP). Sixth, phosphatidylglycerophosphatase and protein-tyrosine phosphatase dephosphorylates PGP to form phosphatidylglycerol (PG). Last, cardiolipin synthase catalyzes the synthesis of cardiolipin by transferring a phosphatidyl group from a second CDP-diacylglycerol to PG. It requires a divalent metal cation cofactor.

Proteins
Glycerol-3-phosphate dehydrogenase [NAD(+)], cytoplasmic (GPD1, P21695); 1-Acyl-sn-glycerol-3-phosphate acyltransferase epsilon (AGPAT5, Q9NUQ2); Phosphatidate cytidylyltransferase 2 (CDS2, O95674); CDP-diacylglycerol--glycerol-3-phosphate 3-phosphatidyltransferase, mitochondrial (PGS1, Q32NB8); Phosphatidylglycerophosphatase and protein-tyrosine phosphatase 1 (PTPMT1, Q8WUK0); Cardiolipin synthase (CRLS1, Q9UJA2); Glycerol-3-phosphate acyltransferase

Genes in the diagram
GPAM

Metabolites
CDP-DG(18:0/22:5(7Z,10Z,13Z,16Z,19Z)); Coenzyme A; Cytidine monophosphate; Cytidine triphosphate; Dihydroxyacetone phosphate; Docosahexaenoyl-CoA; Eicosatrienoyl-CoA; Glycerol 3-phosphate; Hydrogen Ion; LysoPA(22:6(4Z,7Z,10Z,13Z,16Z,19Z)/0:0); NAD; NADH; PG(16:0/16:0); Phosphate; Pyrophosphate; Water

Reactions among these elements
1. Dihydroxyacetone phosphate + NADH => Glycerol 3-phosphate + NAD; catalysed by Glycerol-3-phosphate dehydrogenase [NAD(+)], cytoplasmic (GPD1)
2. Docosahexaenoyl-CoA + Glycerol 3-phosphate => Coenzyme A + LysoPA(22:6(4Z,7Z,10Z,13Z,16Z,19Z)/0:0); catalysed by Glycerol-3-phosphate acyltransferase (GPAM)

References
PMID 16678169, PMID 21173190, PMID 22409430, PMID 18238778, PMID 16460752, PMID 24549054, PMID 7772607, PMID 14702039, PMID 17974005